Supplementary_file_1_iZM516 (AaroncrowAries/etiZM564): Starch and sucrose metabolism
Organism: Zymomonas mobilis subsp. mobilis ZM4 = ATCC 31821
3 reactions and 2 genes.
The model file names no subsystems; reactions are grouped by the subsystem or pathway that their identifiers have in BiGG, VMH, KEGG or MetaCyc, so a group may be only a fragment of its pathway.

reaction | equation | compartment | EC | gene rule | PMID
ATP:alpha-D-glucose-1-phosphate adenyltransferase | ATP + Glucose-1-phosphate => PPi + ADPglucose | cytosol | 2.7.7.27 | - | -
GTP:alpha-D-glucose-1-phosphate guanylyltransferase | GTP + Glucose-1-phosphate => PPi + GDP-glucose | cytosol | 2.7.7.34 | kdsB [ZMO1_ZMO1489] | -
beta-fructofuranosidase | H2O + 6-Phosphosucrose => D-glucose-6-phosphate + D-Fructose | cytosol | 3.2.1.26 | scrB [ZMO1_ZMO0942] | -